# Biosynthesis of secondary metabolites - Pteropus vampyrus (Indian flying fox) (part 1 of 3)
KEGG pathway pgig01110
Organism: Pteropus vampyrus (Indian flying fox) (Eukaryotes > Animals > Mammals > Chiroptera)
Genes are placed on KEGG's reference pathway by orthology. The organism may not use every step.
Class: Pathway map

## Heme biosynthesis, animals and fungi, glycine => heme (module M00868, complete in this genome)
1. Glycine <=> 5-Aminolevulinate. Succinyl-CoA + Glycine <=> 5-Aminolevulinate + CoA + CO2 (R00830, EC 2.3.1.37). Catalysed by 5-aminolevulinate synthase: ALAS1 (120582420), ALAS2 (120593536).
2. 5-Aminolevulinate <=> Porphobilinogen. 2 5-Aminolevulinate <=> Porphobilinogen + 2 H2O (R00036, EC 4.2.1.24). Catalysed by porphobilinogen synthase: ALAD (120605816).
3. Porphobilinogen <=> Hydroxymethylbilane. 4 Porphobilinogen + H2O <=> Hydroxymethylbilane + 4 Ammonia (R00084, EC 2.5.1.61). Catalysed by hydroxymethylbilane synthase: HMBS (120605696).
4. Hydroxymethylbilane <=> Uroporphyrinogen III. Hydroxymethylbilane <=> Uroporphyrinogen III + H2O (R03165, EC 4.2.1.75). Catalysed by uroporphyrinogen-III synthase: UROS (120581267).
5. Uroporphyrinogen III <=> Coproporphyrinogen III. Uroporphyrinogen III <=> Coproporphyrinogen III + 4 CO2 (R03197, EC 4.1.1.37). Catalysed by uroporphyrinogen decarboxylase: UROD (120619774).
6. Coproporphyrinogen III <=> Protoporphyrinogen IX. Coproporphyrinogen III + Oxygen <=> Protoporphyrinogen IX + 2 CO2 + 2 H2O (R03220, EC 1.3.3.3). Catalysed by coproporphyrinogen III oxidase: CPOX (120598061).
7. Protoporphyrinogen IX <=> Protoporphyrin. Protoporphyrinogen IX + 3 Oxygen <=> Protoporphyrin + 3 Hydrogen peroxide (R03222, EC 1.3.3.4). Catalysed by protoporphyrinogen/coproporphyrinogen III oxidase: PPOX (120584208).
8. Protoporphyrin <=> Heme. Protoporphyrin + Fe2+ <=> Heme + 2 H+ (R00310, EC 4.98.1.1). Catalysed by protoporphyrin/coproporphyrin ferrochelatase: FECH (120584799).

## C5 isoprenoid biosynthesis, mevalonate pathway (module M00095, complete in this genome)
1. Acetyl-CoA <=> Acetoacetyl-CoA. 2 Acetyl-CoA <=> CoA + Acetoacetyl-CoA (R00238, EC 2.3.1.16, 2.3.1.9). Catalysed by acetyl-CoA C-acetyltransferase: ACAT2 (120611440), ACAT1 (120619033); acetyl-CoA acyltransferase 2: ACAA2 (120585516); acetyl-CoA acyltransferase: HADHB (120621877); acetyl-CoA acyltransferase 1: ACAA1 (120586749).
2. Acetoacetyl-CoA + Acetyl-CoA <=> (S)-3-Hydroxy-3-methylglutaryl-CoA. (S)-3-Hydroxy-3-methylglutaryl-CoA + CoA <=> Acetyl-CoA + H2O + Acetoacetyl-CoA (R01978, EC 2.3.3.10). Catalysed by hydroxymethylglutaryl-CoA synthase: HMGCS1 (120614269).
3. (S)-3-Hydroxy-3-methylglutaryl-CoA <=> (R)-Mevalonate. (R)-Mevalonate + CoA + 2 NADP+ <=> (S)-3-Hydroxy-3-methylglutaryl-CoA + 2 NADPH + 2 H+ (R02082, EC 1.1.1.34). Catalysed by hydroxymethylglutaryl-CoA reductase (NADPH): HMGCR (120598500).
4. (R)-Mevalonate <=> (R)-5-Phosphomevalonate. ATP + (R)-Mevalonate <=> ADP + (R)-5-Phosphomevalonate (R02245, EC 2.7.1.36). Catalysed by mevalonate kinase: MVK (120601979).
5. (R)-5-Phosphomevalonate <=> (R)-5-Diphosphomevalonate. ATP + (R)-5-Phosphomevalonate <=> ADP + (R)-5-Diphosphomevalonate (R03245, EC 2.7.4.2). Catalysed by phosphomevalonate kinase: PMVK (120592214).
6. (R)-5-Diphosphomevalonate <=> Isopentenyl diphosphate. ATP + (R)-5-Diphosphomevalonate <=> ADP + Orthophosphate + Isopentenyl diphosphate + CO2 (R01121, EC 4.1.1.33). Catalysed by diphosphomevalonate decarboxylase: MVD (120622892).
7. Isopentenyl diphosphate <=> Dimethylallyl diphosphate (R01123, EC 5.3.3.2). Catalysed by isopentenyl-diphosphate Delta-isomerase: 120608979.

## C10-C20 isoprenoid biosynthesis, non-plant eukaryotes (module M00367, complete in this genome)
1. Dimethylallyl diphosphate + Isopentenyl diphosphate <=> Geranyl diphosphate. Dimethylallyl diphosphate + Isopentenyl diphosphate <=> Diphosphate + Geranyl diphosphate (R01658, EC 2.5.1.1). Catalysed by farnesyl diphosphate synthase: FDPS (120592220); geranylgeranyl diphosphate synthase, type III: GGPS1 (120592554).
2. Geranyl diphosphate + Isopentenyl diphosphate <=> trans,trans-Farnesyl diphosphate. Geranyl diphosphate + Isopentenyl diphosphate <=> Diphosphate + trans,trans-Farnesyl diphosphate (R02003, EC 2.5.1.10). Catalysed by farnesyl diphosphate synthase: FDPS; geranylgeranyl diphosphate synthase, type III: GGPS1.
3. trans,trans-Farnesyl diphosphate + Isopentenyl diphosphate <=> Geranylgeranyl diphosphate. trans,trans-Farnesyl diphosphate + Isopentenyl diphosphate <=> Diphosphate + Geranylgeranyl diphosphate (R02061, EC 2.5.1.29). Catalysed by geranylgeranyl diphosphate synthase, type III: GGPS1.

## Ergocalciferol biosynthesis, FPP => ergosterol/ergocalciferol (module M00102, partly present)
1. trans,trans-Farnesyl diphosphate <=> Presqualene diphosphate. 2 trans,trans-Farnesyl diphosphate <=> Diphosphate + Presqualene diphosphate (R00702, EC 2.5.1.21). Catalysed by farnesyl-diphosphate farnesyltransferase: FDFT1 (120613355).
2. Presqualene diphosphate <=> Squalene. Presqualene diphosphate + NADPH + H+ <=> Diphosphate + Squalene + NADP+ (R02872, EC 2.5.1.21). Catalysed by farnesyl-diphosphate farnesyltransferase: FDFT1.
3. Squalene <=> (S)-2,3-Epoxysqualene. Squalene + Oxygen + [Reduced NADPH---hemoprotein reductase] <=> (S)-2,3-Epoxysqualene + [Oxidized NADPH---hemoprotein reductase] + H2O (R02874, EC 1.14.14.17). Catalysed by squalene monooxygenase: SQLE (120595652).
4. (S)-2,3-Epoxysqualene <=> Lanosterol (R03199, EC 5.4.99.7). Catalysed by lanosterol synthase: LSS (120616399).
5. Lanosterol <=> 4,4-Dimethyl-5alpha-cholesta-8,14,24-trien-3beta-ol. Lanosterol + 3 [Reduced NADPH---hemoprotein reductase] + 3 Oxygen <=> 4,4-Dimethyl-5alpha-cholesta-8,14,24-trien-3beta-ol + Formate + 3 [Oxidized NADPH---hemoprotein reductase] + 4 H2O (R05640, EC 1.14.14.154). Catalysed by sterol 14alpha-demethylase: 120615039.
6. 4,4-Dimethyl-5alpha-cholesta-8,14,24-trien-3beta-ol <=> 14-Demethyllanosterol. 14-Demethyllanosterol + NADP+ <=> 4,4-Dimethyl-5alpha-cholesta-8,14,24-trien-3beta-ol + NADPH + H+ (R05639, EC 1.3.1.70). Catalysed by Delta14-sterol reductase: TM7SF2 (120584869); Delta14-sterol reductase (lamin-B receptor): LBR (120619133).
7. 14-Demethyllanosterol <=> 4alpha-Methylzymosterol-4-carboxylate. 14-Demethyllanosterol + 6 Ferrocytochrome b5 + 3 Oxygen + 6 H+ <=> 4alpha-Methylzymosterol-4-carboxylate + 6 Ferricytochrome b5 + 4 H2O (R07509, EC 1.14.18.9). Catalysed by methylsterol monooxygenase: MSMO1 (120613476).
8. 4alpha-Methylzymosterol-4-carboxylate <=> 3-Keto-4-methylzymosterol. 4alpha-Methylzymosterol-4-carboxylate + NADP+ <=> 3-Keto-4-methylzymosterol + NADPH + H+ + CO2 (R07494, EC 1.1.1.170). Catalysed by sterol-4alpha-carboxylate 3-dehydrogenase (decarboxylating): NSDHL (120614230).
9. 3-Keto-4-methylzymosterol <=> 4alpha-Methylzymosterol. 3-Keto-4-methylzymosterol + NADPH + H+ <=> 4alpha-Methylzymosterol + NADP+ (R07495, EC 1.1.1.270). Catalysed by 17beta-estradiol 17-dehydrogenase / 3beta-hydroxysteroid 3-dehydrogenase: HSD17B7 (120584178).
10. 4alpha-Methylzymosterol <=> 4alpha-Carboxy-5alpha-cholesta-8,24-dien-3beta-ol. 4alpha-Methylzymosterol + 6 Ferrocytochrome b5 + 3 Oxygen + 6 H+ <=> 4alpha-Carboxy-5alpha-cholesta-8,24-dien-3beta-ol + 6 Ferricytochrome b5 + 4 H2O (R12403, EC 1.14.18.9). Catalysed by methylsterol monooxygenase: MSMO1.
11. 4alpha-Carboxy-5alpha-cholesta-8,24-dien-3beta-ol <=> Zymosterone. 4alpha-Carboxy-5alpha-cholesta-8,24-dien-3beta-ol + NADP+ <=> Zymosterone + NADPH + H+ + CO2 (R12404, EC 1.1.1.170). Catalysed by sterol-4alpha-carboxylate 3-dehydrogenase (decarboxylating): NSDHL.
12. Zymosterone <=> Zymosterol. Zymosterone + NADPH + H+ <=> Zymosterol + NADP+ (R12405, EC 1.1.1.270). Catalysed by 17beta-estradiol 17-dehydrogenase / 3beta-hydroxysteroid 3-dehydrogenase: HSD17B7.
13. Zymosterol <=> Fecosterol. Reaction R04427. No gene is listed for this step.
14. Fecosterol => Episterol. Reaction R07497. No gene is listed for this step.
15. Episterol <=> 5-Dehydroepisterol. Episterol + 2 Ferrocytochrome b5 + Oxygen + 2 H+ <=> 5-Dehydroepisterol + 2 Ferricytochrome b5 + 2 H2O (R07491, EC 1.14.19.20). Catalysed by Delta7-sterol 5-desaturase: SC5D (120612225).
16. 5-Dehydroepisterol <=> Ergosta-5,7,22,24(28)-tetraen-3beta-ol. Reaction R07506. No gene is listed for this step.
17. Ergosta-5,7,22,24(28)-tetraen-3beta-ol <=> Ergosterol. Reaction R05641. No gene is listed for this step.
18. Ergosterol => Vitamin D2. Ergosterol + hn <=> Vitamin D2 (R03677). Non-enzymatic.

## Photorespiration (module M00532, partly present)
1. D-Ribulose 1,5-bisphosphate <=> 2-Phosphoglycolate + 3-Phospho-D-glycerate. Reaction R03140. No gene is listed for this step.
2. 2-Phosphoglycolate <=> Glycolate. 2-Phosphoglycolate + H2O <=> Glycolate + Orthophosphate (R01334, EC 3.1.3.18). Catalysed by phosphoglycolate phosphatase: 120620265.
3. Glycolate + Oxygen <=> Glyoxylate + Hydrogen peroxide (R00475, EC 1.1.3.15). Catalysed by (S)-2-hydroxy-acid oxidase: HAO1 (120603406).
4. Hydrogen peroxide <=> Oxygen. 2 Hydrogen peroxide <=> Oxygen + 2 H2O (R00009, EC 1.11.1.6). Catalysed by catalase: CAT (120605775).
5. From the product of step 3: Glyoxylate + L-Glutamate <=> 2-Oxoglutarate + Glycine. Glycine + 2-Oxoglutarate <=> Glyoxylate + L-Glutamate (R00372, EC 2.6.1.44). Catalysed by alanine-glyoxylate transaminase / (R)-3-amino-2-methylpropionate-pyruvate transaminase: AGXT2 (120586202); alanine-glyoxylate transaminase / serine-glyoxylate transaminase / serine-pyruvate transaminase: AGXT (120601243).
  Alternative to step 5: Glyoxylate => Glycine. L-Alanine + Glyoxylate <=> Pyruvate + Glycine (R00369, EC 2.6.1.44). Catalysed by alanine-glyoxylate transaminase / (R)-3-amino-2-methylpropionate-pyruvate transaminase: AGXT2; alanine-glyoxylate transaminase / serine-glyoxylate transaminase / serine-pyruvate transaminase: AGXT.
6. Glycine <=> L-Serine. 5,10-Methylenetetrahydrofolate + Glycine + H2O <=> Tetrahydrofolate + L-Serine (R00945, EC 2.1.2.1). Catalysed by glycine hydroxymethyltransferase: SHMT1 (120589856), SHMT2 (120604945).
7. L-Serine + Glyoxylate <=> Hydroxypyruvate + Glycine (R00588, EC 2.6.1.45). Catalysed by alanine-glyoxylate transaminase / serine-glyoxylate transaminase / serine-pyruvate transaminase: AGXT.
8. Hydroxypyruvate <=> D-Glycerate. D-Glycerate + NAD+ <=> Hydroxypyruvate + NADH + H+ (R01388, EC 1.1.1.81). Catalysed by glyoxylate/hydroxypyruvate reductase: GRHPR (120597871). Alternatively: D-Glycerate + NADP+ <=> Hydroxypyruvate + NADPH + H+ (R01392, EC 1.1.1.79, 1.1.1.81). Catalysed by glyoxylate/hydroxypyruvate reductase: GRHPR.
9. D-Glycerate <=> 3-Phospho-D-glycerate. Reaction R01514. No gene is listed for this step.
10. From the product of step 7: Glycine <=> Ammonia. Glycine + Tetrahydrofolate + NAD+ <=> 5,10-Methylenetetrahydrofolate + Ammonia + CO2 + NADH + H+ (R01221, EC 1.4.1.27). Catalysed by glycine cleavage system P protein (glycine dehydrogenase): GLDC (120616596); dihydrolipoyl dehydrogenase: DLD (120591584); glycine cleavage system T protein (aminomethyltransferase): AMT (120582352); glycine cleavage system H protein: GCSH (120622978).

## Ornithine-ammonia cycle (module M00978, partly present)
1. Ammonia <=> L-Glutamine. ATP + L-Glutamate + Ammonia <=> ADP + Orthophosphate + L-Glutamine (R00253, EC 6.3.1.2). Catalysed by glutamine synthetase: GLUL (120617588).
2. L-Glutamine <=> Carbamoyl phosphate. 2 ATP + L-Glutamine + HCO3- + H2O <=> 2 ADP + Orthophosphate + L-Glutamate + Carbamoyl phosphate (R00575, EC 6.3.5.5). Catalysed by carbamoyl-phosphate synthase / aspartate carbamoyltransferase / dihydroorotase: CAD (120621846).
3. Carbamoyl phosphate <=> L-Citrulline. Carbamoyl phosphate + L-Ornithine <=> Orthophosphate + L-Citrulline (R01398, EC 2.1.3.3). Catalysed by ornithine carbamoyltransferase: OTC (120622558).
4. L-Citrulline <=> N-(L-Arginino)succinate. ATP + L-Citrulline + L-Aspartate <=> AMP + Diphosphate + N-(L-Arginino)succinate (R01954, EC 6.3.4.5). Catalysed by argininosuccinate synthase: ASS1 (120602708).
5. N-(L-Arginino)succinate <=> L-Arginine. N-(L-Arginino)succinate <=> Fumarate + L-Arginine (R01086, EC 4.3.2.1). Catalysed by argininosuccinate lyase: ASL (120591797).
6. L-Arginine <=> CO2 + Ammonia. Reaction R13308. No gene is listed for this step.

## Glyoxylate cycle (module M00012, partly present)
1. Acetyl-CoA + Oxaloacetate <=> Citrate. Citrate + CoA <=> Acetyl-CoA + H2O + Oxaloacetate (R00351, EC 2.3.3.1). Catalysed by citrate synthase: CS (120604909).
2. Citrate <=> cis-Aconitate. Citrate <=> cis-Aconitate + H2O (R01325, EC 4.2.1.3). Catalysed by aconitate hydratase: ACO2 (120602957), ACO1 (120617092).
3. cis-Aconitate <=> Isocitrate. Isocitrate <=> cis-Aconitate + H2O (R01900, EC 4.2.1.3). Catalysed by aconitate hydratase: ACO2, ACO1.
4. Isocitrate <=> Glyoxylate. Reaction R00479. No gene is listed for this step.
5. Acetyl-CoA + Glyoxylate => (S)-Malate. Reaction R00472 or R00473 then R10612. No gene is listed for this step.
6. (S)-Malate <=> Oxaloacetate. (S)-Malate + NAD+ <=> Oxaloacetate + NADH + H+ (R00342, EC 1.1.1.37). Catalysed by malate dehydrogenase: MDH1 (120621590); malate dehydrogenase: MDH2 (120591708).

## Further reactions
  Obtusifoliol <=> 4alpha-Methyl-5alpha-ergosta-8,14,24(28)-trien-3beta-ol. Obtusifoliol + 3 [Reduced NADPH---hemoprotein reductase] + 3 Oxygen <=> 4alpha-Methyl-5alpha-ergosta-8,14,24(28)-trien-3beta-ol + Formate + 3 [Oxidized NADPH---hemoprotein reductase] + 4 H2O (R05731, EC 1.14.14.154). Catalysed by sterol 14alpha-demethylase: 120615039.
  4alpha-Methyl-5alpha-ergosta-8,14,24(28)-trien-3beta-ol <=> 4alpha-Methylfecosterol. 4alpha-Methyl-5alpha-ergosta-8,14,24(28)-trien-3beta-ol + NADPH + H+ <=> 4alpha-Methylfecosterol + NADP+ (R07483, EC 1.3.1.70). Catalysed by Delta14-sterol reductase: TM7SF2.
  4alpha-Methylfecosterol <=> 24-Methylenelophenol (R07484, EC 5.3.3.5). Catalysed by cholestenol Delta-isomerase: 120587100.
  Delta7-Avenasterol <=> 5-Dehydroavenasterol. Delta7-Avenasterol + 2 Ferrocytochrome b5 + Oxygen + 2 H+ <=> 5-Dehydroavenasterol + 2 Ferricytochrome b5 + 2 H2O (R07486, EC 1.14.19.20). Catalysed by Delta7-sterol 5-desaturase: SC5D.
  5-Dehydroavenasterol <=> Isofucosterol (R07487, EC 1.3.1.21). Catalysed by 7-dehydrocholesterol reductase: DHCR7 (120584701).
  Isofucosterol <=> beta-Sitosterol. Isofucosterol + NADPH + H+ <=> beta-Sitosterol + NADP+ (R07488, EC 1.3.1.-). Catalysed by Delta24-sterol reductase: DHCR24 (120621680).
  5-Dehydroepisterol <=> 24-Methylenecholesterol (R07492, EC 1.3.1.21). Catalysed by 7-dehydrocholesterol reductase: DHCR7.
  24-Methylenecholesterol <=> Campesterol. 24-Methylenecholesterol + NADPH + H+ <=> Campesterol + NADP+ (R07493, EC 1.3.1.-). Catalysed by Delta24-sterol reductase: DHCR24.
  OPC8-CoA <=> trans-2-Enoyl-OPC8-CoA. OPC8-CoA + FAD <=> trans-2-Enoyl-OPC8-CoA + FADH2 (R07888, EC 1.3.3.6). Catalysed by acyl-CoA oxidase: ACOX3 (120582727), ACOX1 (120600156).
  3-Oxo-OPC8-CoA <=> OPC6-CoA. OPC6-CoA + Acetyl-CoA <=> CoA + 3-Oxo-OPC8-CoA (R07891, EC 2.3.1.16). Catalysed by acetyl-CoA acyltransferase 1: ACAA1.
  OPC6-CoA <=> trans-2-Enoyl-OPC6-CoA. OPC6-CoA + FAD <=> trans-2-Enoyl-OPC6-CoA + FADH2 (R07892, EC 1.3.3.6). Catalysed by acyl-CoA oxidase: ACOX3, ACOX1.
  3-Oxo-OPC6-CoA <=> OPC4-CoA. OPC4-CoA + Acetyl-CoA <=> CoA + 3-Oxo-OPC6-CoA (R07895, EC 2.3.1.16). Catalysed by acetyl-CoA acyltransferase 1: ACAA1.
  OPC4-CoA <=> trans-2-Enoyl-OPC4-CoA. OPC4-CoA + FAD <=> trans-2-Enoyl-OPC4-CoA + FADH2 (R07896, EC 1.3.3.6). Catalysed by acyl-CoA oxidase: ACOX3, ACOX1.
  3-Oxo-OPC4-CoA <=> (+)-7-Isojasmonic acid CoA. (+)-7-Isojasmonic acid CoA + Acetyl-CoA <=> CoA + 3-Oxo-OPC4-CoA (R07899, EC 2.3.1.16). Catalysed by acetyl-CoA acyltransferase 1: ACAA1.
  3-Methyl-2-oxobutanoic acid <=> L-Valine. L-Valine + 2-Oxoglutarate <=> 3-Methyl-2-oxobutanoic acid + L-Glutamate (R01214, EC 2.6.1.42). Catalysed by branched-chain amino acid aminotransferase: BCAT2 (120606961), BCAT1 (120618354).
  (S)-3-Methyl-2-oxopentanoic acid <=> L-Isoleucine. L-Isoleucine + 2-Oxoglutarate <=> (S)-3-Methyl-2-oxopentanoic acid + L-Glutamate (R02199, EC 2.6.1.42). Catalysed by branched-chain amino acid aminotransferase: BCAT2, BCAT1.
  L-Glutamate <=> L-Glutamyl-tRNA(Glu). tRNA(Glu) + L-Glutamate + ATP <=> L-Glutamyl-tRNA(Glu) + Diphosphate + AMP (R05578, EC 6.1.1.17). Catalysed by glutamyl-tRNA synthetase: EARS2 (120584538); bifunctional glutamyl/prolyl-tRNA synthetase: EPRS1 (120619182).
  Riboflavin <=> FMN. ATP + Riboflavin <=> ADP + FMN (R00549, EC 2.7.1.26). Catalysed by riboflavin kinase: RFK (120587303), 120610674.
  FMN <=> FAD. ATP + FMN <=> Diphosphate + FAD (R00161, EC 2.7.7.2). Catalysed by FAD synthetase: FLAD1 (120592150).
  4-Hydroxybenzoate + all-trans-Polyprenyl diphosphate <=> 4-Hydroxy-3-polyprenylbenzoate. all-trans-Polyprenyl diphosphate + 4-Hydroxybenzoate <=> 4-Hydroxy-3-polyprenylbenzoate + Diphosphate (R05000, EC 2.5.1.39). Catalysed by 4-hydroxybenzoate polyprenyltransferase: COQ2 (120588284).
  2-Methoxy-6-all-trans-polyprenyl-1,4-benzoquinol <=> 5-Methoxy-2-methyl-3-(all-trans-polyprenyl)benzene-1,4-diol. S-Adenosyl-L-methionine + 2-Methoxy-6-all-trans-polyprenyl-1,4-benzoquinol <=> S-Adenosyl-L-homocysteine + 5-Methoxy-2-methyl-3-(all-trans-polyprenyl)benzene-1,4-diol (R09737, EC 2.1.1.201). Catalysed by 2-methoxy-6-polyprenyl-1,4-benzoquinol methylase: COQ5 (120606790).
  5-Methoxy-2-methyl-3-(all-trans-polyprenyl)benzene-1,4-diol <=> 3-Demethylubiquinol. 5-Methoxy-2-methyl-3-(all-trans-polyprenyl)benzene-1,4-diol + Reduced acceptor + Oxygen <=> 3-Demethylubiquinol + Acceptor + H2O (R12067, EC 1.14.99.60). Catalysed by 3-demethoxyubiquinol 3-hydroxylase: COQ7 (120620450).
  D-Fructose 6-phosphate <=> D-Mannose 6-phosphate. D-Mannose 6-phosphate <=> D-Fructose 6-phosphate (R00772, EC 5.3.1.8). Catalysed by mannose-6-phosphate isomerase: MPI (120597882).
  D-Mannose 6-phosphate <=> D-Mannose 1-phosphate (R01818, EC 5.4.2.8). Catalysed by phosphomannomutase: PMM1 (120602954), PMM2 (120620370).
  D-Mannose 1-phosphate <=> GDP-mannose. GTP + D-Mannose 1-phosphate <=> Diphosphate + GDP-mannose (R00885, EC 2.7.7.13). Catalysed by mannose-1-phosphate guanylyltransferase: GMPPB (120582364), GMPPA (120587691).
  L-Methionine <=> S-Adenosyl-L-methionine. Orthophosphate + Diphosphate + S-Adenosyl-L-methionine <=> ATP + L-Methionine + H2O (R00177, EC 2.5.1.6). Catalysed by S-adenosylmethionine synthetase: MAT2A (120594591), MAT1A (120609592), MAT2B (120614502).
  L-Tryptophan <=> Tryptamine. L-Tryptophan <=> Tryptamine + CO2 (R00685, EC 4.1.1.105, 4.1.1.28). Catalysed by aromatic-L-amino-acid/L-tryptophan decarboxylase: DDC (120602492).
  Amylose <=> Starch (R02110, EC 2.4.1.18). Catalysed by 1,4-alpha-glucan branching enzyme: GBE1 (120615099).
  L-Aspartate <=> beta-Alanine. L-Aspartate <=> beta-Alanine + CO2 (R00489, EC 4.1.1.11, 4.1.1.15). Catalysed by glutamate decarboxylase: GAD1 (120597210), GAD2 (120614689); sulfinoalanine decarboxylase / aspartate 1-decarboxylase: GADL1 (120586803), CSAD (120602253).
  dTDP-glucose <=> dTDP-4-oxo-6-deoxy-D-glucose. dTDP-glucose <=> dTDP-4-oxo-6-deoxy-D-glucose + H2O (R06513, EC 4.2.1.46). Catalysed by dTDP-glucose 4,6-dehydratase: TGDS (120582331).
  Phenylpyruvate <=> L-Phenylalanine. L-Phenylalanine + 2-Oxoglutarate <=> Phenylpyruvate + L-Glutamate (R00694, EC 2.6.1.1, 2.6.1.5). Catalysed by tyrosine aminotransferase: TAT (120593876); aspartate aminotransferase, cytoplasmic: GOT1L1 (120595601), GOT1 (120609222); aspartate aminotransferase, mitochondrial: GOT2 (120623009).
  24-Methylenecholesterol <=> 24-epi-Campesterol. 24-Methylenecholesterol + NADPH + H+ <=> 24-epi-Campesterol + NADP+ (R11096, EC 1.3.1.-). Catalysed by Delta24-sterol reductase: DHCR24.
  trans,trans-Farnesyl diphosphate <=> ditrans,polycis-Polyprenyl diphosphate. trans,trans-Farnesyl diphosphate + n Isopentenyl diphosphate <=> ditrans,polycis-Polyprenyl diphosphate + n Diphosphate (R05556, EC 2.5.1.87). Catalysed by ditrans,polycis-polyprenyl diphosphate synthase: DHDDS (120596223); dehydrodolichyl diphosphate syntase complex subunit NUS1: NUS1 (120609073).
  trans,trans-Farnesyl diphosphate <=> all-trans-Decaprenyl diphosphate. trans,trans-Farnesyl diphosphate + 7 Isopentenyl diphosphate <=> all-trans-Decaprenyl diphosphate + 7 Diphosphate (R09249, EC 2.5.1.91). Catalysed by decaprenyl-diphosphate synthase subunit 1: PDSS1 (120614691); decaprenyl-diphosphate synthase subunit 2: PDSS2 (120607964).
  trans,trans-Farnesyl diphosphate <=> S-Farnesyl protein. trans,trans-Farnesyl diphosphate + Protein-cysteine <=> S-Farnesyl protein + Diphosphate (R09844, EC 2.5.1.58). Catalysed by protein farnesyltransferase subunit beta: FNTB (120612748); protein farnesyltransferase/geranylgeranyltransferase type-1 subunit alpha: FNTA (120595451).
  S-Farnesyl protein <=> Protein C-terminal S-farnesyl-L-cysteine. S-Farnesyl protein + H2O <=> Protein C-terminal S-farnesyl-L-cysteine + Peptide (R09845, EC 3.4.24.84). Catalysed by STE24 endopeptidase: ZMPSTE24 (120614011); intramembrane prenyl-peptidase: RCE1 (120584782).
  Protein C-terminal S-farnesyl-L-cysteine <=> Protein C-terminal S-farnesyl-L-cysteine methyl ester. S-Adenosyl-L-methionine + Protein C-terminal S-farnesyl-L-cysteine <=> S-Adenosyl-L-homocysteine + Protein C-terminal S-farnesyl-L-cysteine methyl ester (R04496, EC 2.1.1.100). Catalysed by protein-S-isoprenylcysteine O-methyltransferase: ICMT (120585878).
  Farnesylcysteine <=> 2-trans,6-trans-Farnesal. Farnesylcysteine + Oxygen + H2O <=> 2-trans,6-trans-Farnesal + L-Cysteine + Hydrogen peroxide (R09562, EC 1.8.3.5, 1.8.3.6). Catalysed by prenylcysteine oxidase / farnesylcysteine lyase: PCYOX1 (120594429).
  Lanosterol <=> 4,4-Dimethyl-5alpha-cholesta-8,14,24-trien-3beta-ol. Lanosterol + 6 Reduced ferredoxin + 6 H+ + 3 Oxygen <=> 4,4-Dimethyl-5alpha-cholesta-8,14,24-trien-3beta-ol + Formate + 6 Oxidized ferredoxin + 4 H2O (R12323, EC 1.14.15.36). Catalysed by sterol 14alpha-demethylase: 120615039.
  Zymosterol <=> 5alpha-Cholest-8-en-3beta-ol. Zymosterol + NADPH + H+ <=> 5alpha-Cholest-8-en-3beta-ol + NADP+ (R07498, EC 1.3.1.72). Catalysed by Delta24-sterol reductase: DHCR24.
  Acyl-carrier protein + Malonyl-CoA <=> Malonyl-[acyl-carrier protein]. Malonyl-CoA + Acyl-carrier protein <=> CoA + Malonyl-[acyl-carrier protein] (R01626, EC 2.3.1.39). Catalysed by [acyl-carrier-protein] S-malonyltransferase: MCAT (120602912).
  Acetyl-CoA + Oxaloacetate <=> Citrate. ATP + Citrate + CoA <=> ADP + Orthophosphate + Acetyl-CoA + Oxaloacetate (R00352, EC 2.3.3.8). Catalysed by ATP citrate (pro-S)-lyase: ACLY (120611110).
  Acetyl-CoA <=> Malonyl-CoA. ATP + Acetyl-CoA + HCO3- <=> ADP + Orthophosphate + Malonyl-CoA (R00742, EC 6.4.1.2). Catalysed by acetyl-CoA carboxylase / biotin carboxylase 2: ACACB (120601871); acetyl-CoA carboxylase / biotin carboxylase 1: ACACA (120621151).
  Acetaldehyde <=> Acetate. Acetaldehyde + NAD+ + H2O <=> Acetate + NADH + H+ (R00710, EC 1.2.1.3). Catalysed by aldehyde dehydrogenase (NAD+): ALDH3A2 (120589829), ALDH1B1 (120597633), ALDH16A1 (120615552), ALDH2 (120616102); aldehyde dehydrogenase family 9 member A1: ALDH9A1 (120617722); aldehyde dehydrogenase family 7 member A1: ALDH7A1 (120590904).
  Acetate <=> Acetyl-CoA. ATP + Acetate + CoA <=> AMP + Diphosphate + Acetyl-CoA (R00235, EC 6.2.1.1). Catalysed by acetyl-CoA synthetase: ACSS2 (120603579), ACSS1 (120603837).
  Propanoyl-CoA + Acetyl-CoA <=> 2-Methylacetoacetyl-CoA. Propanoyl-CoA + Acetyl-CoA <=> CoA + 2-Methylacetoacetyl-CoA (R00927, EC 2.3.1.16). Catalysed by acetyl-CoA acyltransferase 2: ACAA2; acetyl-CoA acyltransferase: HADHB; acetyl-CoA acyltransferase 1: ACAA1.
  Acetaldehyde <=> Acetate. Acetaldehyde + NADP+ + H2O <=> Acetate + NADPH + H+ (R00711, EC 1.2.1.5). Catalysed by aldehyde dehydrogenase (NAD(P)+): 120584740, ALDH3B1 (120584741), ALDH3A1 (120589832).
  Very-long-chain acyl-CoA + Malonyl-CoA <=> Very-long-chain 3-oxoacyl-CoA. Very-long-chain acyl-CoA + Malonyl-CoA <=> Very-long-chain 3-oxoacyl-CoA + CO2 + CoA (R10825, EC 2.3.1.199). Catalysed by elongation of very long chain fatty acids protein 6: ELOVL6 (120591195); elongation of very long chain fatty acids protein 2: ELOVL2 (120598646); elongation of very long chain fatty acids protein 5: ELOVL5 (120594929); elongation of very long chain fatty acids protein 1: ELOVL1 (120619250); elongation of very long chain fatty acids protein 3: ELOVL3 (120609160); elongation of very long chain fatty acids protein 4: ELOVL4 (120594878); elongation of very long chain fatty acids protein 7: ELOVL7 (120608207).
  Malonyl-CoA <=> Dodecanoyl-[acyl-carrier protein]. Malonyl-CoA + Acetyl-CoA <=> Dodecanoyl-[acyl-carrier protein] (R11671). Catalysed by [acyl-carrier-protein] S-malonyltransferase: MCAT.
  4-Hydroxybenzoate + all-trans-Nonaprenyl diphosphate <=> 3-Nonaprenyl-4-hydroxybenzoate. all-trans-Nonaprenyl diphosphate + 4-Hydroxybenzoate <=> Diphosphate + 3-Nonaprenyl-4-hydroxybenzoate (R07273, EC 2.5.1.39). Catalysed by 4-hydroxybenzoate polyprenyltransferase: COQ2.
  (9Z,12Z,15Z)-Octadecatrienoic acid <=> Stearidonic acid. (9Z,12Z,15Z)-Octadecatrienoic acid + Reduced acceptor + Oxygen <=> Stearidonic acid + Acceptor + 2 H2O (R07861, EC 1.14.19.-). Catalysed by acyl-CoA 6-desaturase (Delta-6 desaturase): FADS2 (120600650).
  L-Aspartate <=> Oxaloacetate. L-Aspartate + 2-Oxoglutarate <=> Oxaloacetate + L-Glutamate (R00355, EC 2.6.1.1). Catalysed by aspartate aminotransferase, cytoplasmic: GOT1L1, GOT1; aspartate aminotransferase, mitochondrial: GOT2.
  Pyruvate <=> Phosphoenolpyruvate. ATP + Pyruvate <=> ADP + Phosphoenolpyruvate (R00200, EC 2.7.1.40). Catalysed by pyruvate kinase: PKM (120597892); pyruvate kinase isozymes R/L: PKLR (120592122).
  Pyruvate <=> Acetyl-CoA. Pyruvate + CoA + NAD+ <=> Acetyl-CoA + CO2 + NADH + H+ (R00209, EC 1.2.1.104). Catalysed by pyruvate dehydrogenase E1 component subunit alpha: PDHA2 (120587979), PDHA1 (120594235); pyruvate dehydrogenase E1 component subunit beta: PDHB (120599500); dihydrolipoyl dehydrogenase: DLD; pyruvate dehydrogenase E2 component (dihydrolipoyllysine-residue acetyltransferase): DLAT (120621988).
